2774_or_mb1_mdr_rdr_dp_mb2_lib_bz_fix (JorgeAEP/JorgeEspejel_MasterThesis): Cell Envelope Biosynthesis, Cellulose Metabolism
Organism: an organism or community that the file does not name
3 reactions and 2 genes.
The model file names no subsystems; reactions are grouped by the subsystem or pathway that their identifiers have in BiGG, VMH, KEGG or MetaCyc, so a group may be only a fragment of its pathway.

reaction | equation | compartment | EC | gene rule | PMID
Cellulose synthase  UDP forming | H2O [cytosol] + 4 UDPglucose [cytosol] → Cellulose (n=4 repeating units) [periplasm] + 4 H+ [cytosol] + 4 UDP [cytosol] | several | - | LFDGHD_02140 | -
Endo 1 4 D glucanase cellolose | Cellulose (n=4 repeating units) + H2O → 2 Cellobiose | periplasm | - | - | -
Beta glucosidase  periplasmic | Cellobiose + H2O → 2 D-Glucose | periplasm | - | LFDGHD_02305 | -